Respiration in Pseudomonas stutzeri CCUG 29243
Subsystem of AGORA2 Pseudomonas stutzeri CCUG 29243, a genome-scale metabolic model of Pseudomonas stutzeri CCUG 29243, version 2.01. It holds 19 reactions and 20 genes.
Reactions are grouped by the subsystem they have in other AGORA2 strains.

- ADP [cytoplasm] + 4 proton [periplasm] + hydrogenphosphate [cytoplasm] -> ATP [cytoplasm] + Water [cytoplasm] + 3 proton [cytoplasm]. ATP synthase (four protons for one ATP), periplasmatic, no gene assigned.
- 2 Ferrocytochrome C + 2 proton + 0.5 O2 -> 2 Ferricytochrome c + Water in the cytoplasm. cytochrome-c oxidase (2 protons) (EC 1.9.3.1), encoded by A458_RS43140 or A458_RS33310 or A458_RS33365 or A458_RS33385 or A458_RS33315 or A458_RS43145 or A458_RS33380 or A458_RS33375 or A458_RS33360 or A458_RS25495 or A458_RS33370 or A458_RS33355 or A458_RS43155 or A458_RS33315.
- 2 Ferrocytochrome C [cytoplasm] + 6 proton [cytoplasm] + 0.5 O2 [cytoplasm] -> 2 Ferricytochrome c [cytoplasm] + Water [cytoplasm] + 4 proton [periplasm]. cytochrome-c oxidase (H+/e- = 2), periplasmatic, no gene assigned.
- 2 proton [cytoplasm] + 0.5 O2 [cytoplasm] + Ubiquinol-8 [cytoplasm] -> Water [cytoplasm] + 2 proton [periplasm] + Ubiquinone-8 [cytoplasm]. cytochrome oxidase bd (ubiquinol-8: 2 protons), periplasmatic, no gene assigned.
- Formate [cytoplasm] + 3 proton [cytoplasm] + Ubiquinone-8 [cytoplasm] -> Carbon dioxide [cytoplasm] + 2 proton [periplasm] + Ubiquinol-8 [cytoplasm]. formate dehydrogenase (quinone-8: 2 protons), periplasmatic, no gene assigned.
- Reduced ferredoxin + Nicotinamide adenine dinucleotide phosphate <-> Oxidized ferredoxin + proton + Nicotinamide adenine dinucleotide phosphate - reduced in the cytoplasm. ferredoxin oxidoreductase (EC 1.18.1.2), encoded by A458_RS29920 or A458_RS38880.
- Hydrogen [cytoplasm] + 2 proton [cytoplasm] + Ubiquinone-8 [cytoplasm] -> 2 proton [periplasm] + Ubiquinol-8 [cytoplasm]. hydrogenase (ubiquinone-8: 2 protons), periplasmatic, no gene assigned.
- proton + Nicotinamide adenine dinucleotide - reduced + Ubiquinone-8 -> Nicotinamide adenine dinucleotide + Ubiquinol-8 in the cytoplasm. NADH dehydrogenase (ubiquinone-8 ) (EC 1.6.5.3), encoded by A458_RS25010.
- 4.5 proton [cytoplasm] + Nicotinamide adenine dinucleotide - reduced [cytoplasm] + Ubiquinone-8 [cytoplasm] -> 3.5 proton [periplasm] + Nicotinamide adenine dinucleotide [cytoplasm] + Ubiquinol-8 [cytoplasm]. NADH dehydrogenase (ubiquinone-8 & 3.5 protons), periplasmatic, no gene assigned.
- 2-Demethylmenaquinone 8 + proton + Nicotinamide adenine dinucleotide - reduced -> 2-Demethylmenaquinol 8 + Nicotinamide adenine dinucleotide in the cytoplasm. NADH dehydrogenase (demethylmenaquinone-8 & 0 protons) (EC 1.6.5.3), encoded by A458_RS25010.
- 2 proton [cytoplasm] + Nitrate [cytoplasm] + Ubiquinol-8 [cytoplasm] -> Water [cytoplasm] + 2 proton [periplasm] + Nitrite [cytoplasm] + Ubiquinone-8 [cytoplasm]. Nitrate reductase (Ubiquinol-8), periplasmatic, no gene assigned.
- 5 proton + 3 Nicotinamide adenine dinucleotide - reduced + Nitrite -> 2 Water + 3 Nicotinamide adenine dinucleotide + Ammonium in the cytoplasm. nitrite Reductase (NADH) (EC 1.7.1.15), encoded by 1196835.3.2223_49.peg or 1196835.3.2224_52.peg or 1196835.3.2576_49.peg or 1196835.3.2577_52.peg.
- 5 proton + 3 Nicotinamide adenine dinucleotide phosphate - reduced + Nitrite -> 2 Water + 3 Nicotinamide adenine dinucleotide phosphate + Ammonium in the cytoplasm. Nitrite reductase (NADP) (EC 1.7.1.4), encoded by 1196835.3.2223_49.peg or 1196835.3.2224_52.peg or 1196835.3.2576_49.peg or 1196835.3.2577_52.peg.
- Nitrate [periplasm] + Ubiquinol-8 [cytoplasm] -> Water [periplasm] + Nitrite [periplasm] + Ubiquinone-8 [cytoplasm]. Respiratory nitrate reductase, periplasmic (Ubiquinol), periplasmatic, no gene assigned.
- 4 proton [cytoplasm] + Menaquinol 8 [cytoplasm] + 0.5 O2 [cytoplasm] -> Water [cytoplasm] + 4 proton [periplasm] + Menaquinone 8 [cytoplasm]. Cytochrome oxidase, proton pump (Menaquinol), periplasmatic, no gene assigned.
- proton + Menaquinone 8 + Nicotinamide adenine dinucleotide - reduced -> Menaquinol 8 + Nicotinamide adenine dinucleotide in the cytoplasm. NADH dehydrogenase (menaquinone-8 & 0 protons) (EC 1.6.5.3), encoded by A458_RS25010.
- 2 proton [cytoplasm] + Menaquinol 8 [cytoplasm] + 0.5 O2 [cytoplasm] -> Water [cytoplasm] + 2 proton [periplasm] + Menaquinone 8 [cytoplasm]. cytochrome oxidase bd (menaquinol-8: 2 protons), periplasmatic, no gene assigned.
- 2 proton [cytoplasm] + Menaquinol 8 [cytoplasm] + Nitrate [cytoplasm] -> Water [cytoplasm] + 2 proton [periplasm] + Menaquinone 8 [cytoplasm] + Nitrite [cytoplasm]. Nitrate reductase (Menaquinol-8), periplasmatic, no gene assigned.
- Menaquinol 8 [cytoplasm] + Nitrate [periplasm] -> Water [periplasm] + Menaquinone 8 [cytoplasm] + Nitrite [periplasm]. Respiratory nitrate reductase, periplasmic (Menaquinol), periplasmatic, no gene assigned.

Genes: A458_RS43140, A458_RS33310, A458_RS33365, A458_RS33385, A458_RS33315, A458_RS43145, A458_RS33380, A458_RS33375, A458_RS33360, A458_RS25495, A458_RS33370, A458_RS33355, A458_RS43155, A458_RS29920, A458_RS38880, A458_RS25010, 1196835.3.2223_49.peg, 1196835.3.2224_52.peg, 1196835.3.2576_49.peg, 1196835.3.2577_52.peg